Organism: Rattus norvegicus
Category: Metabolic

## Summary
A triglyceride (TG, triacylglycerol, TAG, or triacylglyceride) is an ester derived from glycerol and three fatty acids. Triglycerides are the main constituents of body fat in humans and other animals, as well as vegetable fat. They are also present in the blood to enable the bidirectional transference of adipose fat and blood glucose from the liver, and are a major component of human skin oils (Wikipedia). De novo biosynthesis of triglycerides is also known as the phosphatidic acid pathway, and it is mainly associated with the liver and adipose tissue. All membrane-localized enzymes are coloured dark green in the image. First, dihydroxyacetone phosphate (or glycerone phosphate) from glycolysis is used by the cytosolic enzyme glycerol-3-phosphate dehydrogenase [NAD(+)] to synthesize sn-glycerol 3-phosphate. Second, the mitochondrial outer membrane enzyme glycerol-3-phosphate acyltransferase esterifies an acyl-group to the sn-1 position of sn-glycerol 3-phosphate to form 1-acyl-sn-glycerol 3-phosphate (lysophosphatidic acid or LPA). The next three steps are localized to the endoplasmic reticulum membrane. The enzyme 1-acyl-sn-glycerol-3-phosphate acyltransferase converts LPA into phosphatidic acid (1,2-diacyl-sn-glycerol 3-phosphate) by esterifying an acyl-group to the sn-2 position of the glycerol backbone. Next, magnesium-dependent phosphatidate phosphatase catalyzes the conversion of phosphatidic acid into diacylglycerol. Last, the enzyme diacylglycerol O-acyltransferase synthesizes triacylglycerol from diacylglycerol and a fatty acyl-CoA.

## Reactions and transport
1. NADH + Dihydroxyacetone phosphate + Hydrogen Ion => NAD + Glycerol 3-phosphate; enzyme: Glycerol-3-phosphate dehydrogenase [NAD(+)], cytoplasmic (Gpd1l)
2. Eicosanoyl-CoA + Glycerol 3-phosphate => Coenzyme A + LPA(20:0/0:0); enzyme: Glycerol-3-phosphate acyltransferase 2, mitochondrial (Gpat2)
3. Transport: LPA(20:0/0:0) [Mitochondrial Outer Membrane] => LPA(20:0/0:0) [Endoplasmic Reticulum Membrane]
4. Eicosanoyl-CoA + LPA(20:0/0:0) => Coenzyme A + PA(20:0/20:0); enzyme: 1-acylglycerol-3-phosphate O-acyltransferase 1
5. Water + PA(20:0/20:0) => DG(20:0/20:0/0:0) + Phosphate; enzyme: Lipin 2
6. Eicosanoyl-CoA + DG(20:0/20:0/0:0) => TG(20:0/20:0/20:0) + Coenzyme A; enzyme: Diacylglycerol O-acyltransferase (Dgat1)

## Linked pathways
Glycolysis via Dihydroxyacetone phosphate

## Proteins
Glycerol-3-phosphate dehydrogenase [NAD(+)] (Gpd1l, D3ZAP9); Glycerol-3-phosphate acyltransferase 2, mitochondrial (Gpat2, D3ZI76); 1-acylglycerol-3-phosphate O-acyltransferase 1; Lipin 2; Diacylglycerol O-acyltransferase 1 (Dgat1, Q9ERM3)

## Metabolites
Coenzyme A; DG(20:0/20:0/0:0); Dihydroxyacetone phosphate; Eicosanoyl-CoA; Glycerol 3-phosphate; Hydrogen Ion; LPA(20:0/0:0); NAD; NADH; PA(20:0/20:0); Phosphate; TG(20:0/20:0/20:0); Water

Pathway: De Novo Triacylglycerol Biosynthesis TG(20:0/20:0/20:0) (SMP0091456, PW092476)